Taurine and hypotaurine metabolism in Gardnerella vaginalis
Subsystem of 2702.459 (emmamglass/bacterialvaginosis_interactions), a genome-scale metabolic model of Gardnerella vaginalis. It holds 3 reactions and 2 genes.
The model file names no subsystems; reactions are grouped by the subsystem or pathway that their identifiers have in BiGG, VMH, KEGG or MetaCyc, so a group may be only a fragment of its pathway.
The model names genes by KEGG entries, such as gva:HMPREF0424_0624. These are probably homologs, not this organism's own genes.

- Acetyl-CoA + Phosphate <=> Acetylphosphate + CoA in the cytosol. Acetyl-Coa:Phosphate Acetyltransferase (EC 2.3.1.8), encoded by gva:HMPREF0424_0624.
- Acetate + ATP <=> ADP + Acetylphosphate in the cytosol. Acetate Kinase (Ec:2.7.2.1) (EC 2.7.2.15), encoded by gva:HMPREF0424_0623.
- Cysteamine + O2 <=> H+ + Hypotaurine in the cytosol. Cysteamine:oxygen oxidoreductase (EC 1.13.11.19), no gene assigned.

Genes: gva:HMPREF0424_0624, gva:HMPREF0424_0623